# Streptomycin biosynthesis - Arthrobacter sp. UKPF54-2
KEGG pathway artu00521
Organism: Arthrobacter sp. UKPF54-2 (Prokaryotes > Bacteria > Actinomycetota > Arthrobacter)
Genes are placed on KEGG's reference pathway by orthology. The organism may not use every step.
Only part of this genome's gene assignments is listed here.
Class: Metabolism > Biosynthesis of other secondary metabolites

[dTDP-L-Rha biosynthesis, Glc-1P => dTDP-L-Rha (module M00793, complete in this genome)]
1) D-Glucose 1-phosphate => dTDP-glucose. dTTP + D-Glucose 1-phosphate <=> Diphosphate + dTDP-glucose (R02328, EC 2.7.7.24). Catalysed by glucose-1-phosphate thymidylyltransferase: rfbA (E7Y32_11765).
2) dTDP-glucose => dTDP-4-oxo-6-deoxy-D-glucose. dTDP-glucose <=> dTDP-4-oxo-6-deoxy-D-glucose + H2O (R06513, EC 4.2.1.46). Catalysed by dTDP-glucose 4,6-dehydratase: rfbB (E7Y32_11770).
3) dTDP-4-oxo-6-deoxy-D-glucose => dTDP-4-dehydro-beta-L-rhamnose. Reaction R06514.
4) dTDP-4-dehydro-beta-L-rhamnose => dTDP-L-rhamnose. Reaction R02777.

[Modules complete in this genome]
  dTDP-L-Rha biosynthesis, Glc-1P => dTDP-L-Rha (M00793)
